Path2Models BMID000000142015: Tetracycline biosynthesis
Organism: Chlamydia trachomatis serovar A (strain A2497)
1 reaction and 4 genes.
The model assigns no subsystems; reactions are grouped by the KEGG pathway of their KEGG reaction, so a group may be only a fragment of its pathway. Arrows are two-way because the pipeline did not curate directions.

1. Acetyl-CoA:carbon-dioxide ligase (ADP-forming), EC 6.4.1.2
   H(+) + malonyl-CoA(5-) + ADP + phosphate <=> acetyl-CoA(4-) + ATP + bicarbonate  (intracellular)
   Genes: CTR_1221 or CTR_1231 or CTR_2601 or CTR_2881

Genes: CTR_1221, CTR_1231, CTR_2601, CTR_2881